Pathway: Metabolic pathways - Serratia quinivorans (part 2 of 10)
KEGG pathway squ01100
Organism: Serratia quinivorans (Prokaryotes > Bacteria > Enterobacteria > Serratia)
Genes are placed on KEGG's reference pathway by orthology. The organism may not use every step.
Only part of this genome's gene assignments is listed here.

Pentose phosphate pathway (Pentose phosphate cycle) (module M00004, complete in this genome):
1. beta-D-Glucose 6-phosphate <=> D-Glucono-1,5-lactone 6-phosphate. beta-D-Glucose 6-phosphate + NADP+ <=> D-Glucono-1,5-lactone 6-phosphate + NADPH + H+ (R02736, EC 1.1.1.363, 1.1.1.49). Catalysed by glucose-6-phosphate 1-dehydrogenase: zwf (E4343_02230). Alternatively: beta-D-Glucose 6-phosphate + NAD+ <=> D-Glucono-1,5-lactone 6-phosphate + NADH + H+ (R10907, EC 1.1.1.363, 1.1.1.388). Catalysed by glucose-6-phosphate 1-dehydrogenase: zwf; NAD+ dependent glucose-6-phosphate dehydrogenase: E4343_15670.
2. D-Glucono-1,5-lactone 6-phosphate <=> 6-Phospho-D-gluconate. D-Glucono-1,5-lactone 6-phosphate + H2O <=> 6-Phospho-D-gluconate (R02035, EC 3.1.1.31). Catalysed by 6-phosphogluconolactonase: E4343_09695, E4343_18900.
3. 6-Phospho-D-gluconate <=> D-Ribulose 5-phosphate. 6-Phospho-D-gluconate + NADP+ <=> D-Ribulose 5-phosphate + CO2 + NADPH + H+ (R01528, EC 1.1.1.44). Catalysed by 6-phosphogluconate dehydrogenase: gndA (E4343_08090). Alternatively: 6-Phospho-D-gluconate + NAD+ <=> D-Ribulose 5-phosphate + CO2 + NADH + H+ (R10221, EC 1.1.1.343). Catalysed by 6-phosphogluconate dehydrogenase: gndA.
4. D-Ribulose 5-phosphate <=> D-Xylulose 5-phosphate (R01529, EC 5.1.3.1). Catalysed by ribulose-phosphate 3-epimerase: E4343_17755.
5. From the product of step 3: D-Ribulose 5-phosphate <=> D-Ribose 5-phosphate. D-Ribose 5-phosphate <=> D-Ribulose 5-phosphate (R01056, EC 5.3.1.6). Catalysed by ribose 5-phosphate isomerase A: rpiA (E4343_20770).
6. D-Ribose 5-phosphate + D-Xylulose 5-phosphate <=> Sedoheptulose 7-phosphate + D-Glyceraldehyde 3-phosphate. Sedoheptulose 7-phosphate + D-Glyceraldehyde 3-phosphate <=> D-Ribose 5-phosphate + D-Xylulose 5-phosphate (R01641, EC 2.2.1.1). Catalysed by transketolase: tkt (E4343_20620), tkt (E4343_23290).
7. Sedoheptulose 7-phosphate + D-Glyceraldehyde 3-phosphate <=> D-Erythrose 4-phosphate + D-Fructose 6-phosphate (R08575, EC 2.2.1.2). Catalysed by transaldolase: tal (E4343_13185), tal (E4343_23295).
8. D-Erythrose 4-phosphate + D-Xylulose 5-phosphate <=> D-Fructose 6-phosphate + D-Glyceraldehyde 3-phosphate. D-Fructose 6-phosphate + D-Glyceraldehyde 3-phosphate <=> D-Erythrose 4-phosphate + D-Xylulose 5-phosphate (R01067, EC 2.2.1.1). Catalysed by transketolase: tkt.
9. D-Fructose 6-phosphate <=> alpha-D-Glucose 6-phosphate. alpha-D-Glucose 6-phosphate <=> D-Fructose 6-phosphate (R13199, EC 5.3.1.9). Catalysed by glucose-6-phosphate isomerase: E4343_18400; glucose-6-phosphate isomerase, archaeal: E4343_19400, E4343_19405.
10. alpha-D-Glucose 6-phosphate <=> beta-D-Glucose 6-phosphate (R02739, EC 5.1.3.15, 5.3.1.9). Catalysed by glucose-6-phosphate 1-epimerase: E4343_02425; glucose-6-phosphate isomerase: E4343_18400; glucose-6-phosphate isomerase, archaeal: E4343_19400, E4343_19405.

Valine/isoleucine biosynthesis, pyruvate => valine / 2-oxobutanoate => isoleucine (module M00019, complete in this genome):
1. Pyruvate <=> (S)-2-Acetolactate. (S)-2-Acetolactate + CO2 <=> 2 Pyruvate (R00226, EC 2.2.1.6). Catalysed by acetolactate synthase I/II/III large subunit: ilvI (E4343_12860), ilvB (E4343_12940), E4343_17045, E4343_20610, alsS (E4343_23540), E4343_24295; acetolactate synthase I/III small subunit: ilvN (E4343_12855), E4343_12945; acetolactate synthase II small subunit: ilvM (E4343_17050).
2. (S)-2-Acetolactate <=> 3-Hydroxy-3-methyl-2-oxobutanoic acid (R05071, EC 1.1.1.86). Catalysed by ketol-acid reductoisomerase: ilvC (E4343_17090).
3. 3-Hydroxy-3-methyl-2-oxobutanoic acid => (R)-2,3-Dihydroxy-3-methylbutanoate. (R)-2,3-Dihydroxy-3-methylbutanoate + NADP+ <=> 3-Hydroxy-3-methyl-2-oxobutanoic acid + NADPH + H+ (R04440, EC 1.1.1.86). Catalysed by ketol-acid reductoisomerase: ilvC.
* Alternative to steps 2-3: (S)-2-Acetolactate => (R)-2,3-Dihydroxy-3-methylbutanoate. (R)-2,3-Dihydroxy-3-methylbutanoate + NADP+ <=> (S)-2-Acetolactate + NADPH + H+ (R04439, EC 1.1.1.86). Catalysed by ketol-acid reductoisomerase: ilvC.
4. (R)-2,3-Dihydroxy-3-methylbutanoate <=> 3-Methyl-2-oxobutanoic acid. (R)-2,3-Dihydroxy-3-methylbutanoate <=> 3-Methyl-2-oxobutanoic acid + H2O (R04441, EC 4.2.1.9). Catalysed by dihydroxy-acid dehydratase: ilvD (E4343_13075), ilvD (E4343_17060).
5. 3-Methyl-2-oxobutanoic acid <=> L-Valine. L-Valine + 2-Oxoglutarate <=> 3-Methyl-2-oxobutanoic acid + L-Glutamate (R01214, EC 2.6.1.42). Catalysed by branched-chain amino acid aminotransferase: E4343_17055.
6. New starting compound: 2-Oxobutanoate <=> (S)-2-Aceto-2-hydroxybutanoate. Pyruvate + 2-Oxobutanoate <=> (S)-2-Aceto-2-hydroxybutanoate + CO2 (R08648, EC 2.2.1.6). Catalysed by acetolactate synthase I/II/III large subunit: ilvI, ilvB, E4343_17045, E4343_20610, alsS, E4343_24295; acetolactate synthase I/III small subunit: ilvN, E4343_12945; acetolactate synthase II small subunit: ilvM.
7. (S)-2-Aceto-2-hydroxybutanoate <=> (R)-3-Hydroxy-3-methyl-2-oxopentanoate (R05069, EC 1.1.1.86). Catalysed by ketol-acid reductoisomerase: ilvC.
8. (R)-3-Hydroxy-3-methyl-2-oxopentanoate => (R)-2,3-Dihydroxy-3-methylpentanoate. (R)-2,3-Dihydroxy-3-methylpentanoate + NADP+ <=> (R)-3-Hydroxy-3-methyl-2-oxopentanoate + NADPH + H+ (R05068, EC 1.1.1.86). Catalysed by ketol-acid reductoisomerase: ilvC.
9. (R)-2,3-Dihydroxy-3-methylpentanoate <=> (S)-3-Methyl-2-oxopentanoic acid. (R)-2,3-Dihydroxy-3-methylpentanoate <=> (S)-3-Methyl-2-oxopentanoic acid + H2O (R05070, EC 4.2.1.9). Catalysed by dihydroxy-acid dehydratase: ilvD.
10. (S)-3-Methyl-2-oxopentanoic acid <=> L-Isoleucine. L-Isoleucine + 2-Oxoglutarate <=> (S)-3-Methyl-2-oxopentanoic acid + L-Glutamate (R02199, EC 2.6.1.42). Catalysed by branched-chain amino acid aminotransferase: E4343_17055.

Heme biosynthesis, plants and bacteria, glutamate => heme (module M00121, complete in this genome):
1. L-Glutamate <=> L-Glutamyl-tRNA(Glu). tRNA(Glu) + L-Glutamate + ATP <=> L-Glutamyl-tRNA(Glu) + Diphosphate + AMP (R05578, EC 6.1.1.17). Catalysed by glutamyl-tRNA synthetase: gltX (E4343_23640).
2. L-Glutamyl-tRNA(Glu) <=> (S)-4-Amino-5-oxopentanoate. L-Glutamyl-tRNA(Glu) + NADPH + H+ <=> (S)-4-Amino-5-oxopentanoate + tRNA(Glu) + NADP+ (R04109, EC 1.2.1.70). Catalysed by glutamyl-tRNA reductase: hemA (E4343_06195).
3. (S)-4-Amino-5-oxopentanoate <=> 5-Aminolevulinate. 5-Aminolevulinate <=> (S)-4-Amino-5-oxopentanoate (R02272, EC 5.4.3.8). Catalysed by glutamate-1-semialdehyde 2,1-aminomutase: hemL (E4343_12690).
4. 5-Aminolevulinate <=> Porphobilinogen. 2 5-Aminolevulinate <=> Porphobilinogen + 2 H2O (R00036, EC 4.2.1.24). Catalysed by porphobilinogen synthase: hemB (E4343_14985).
5. Porphobilinogen <=> Hydroxymethylbilane. 4 Porphobilinogen + H2O <=> Hydroxymethylbilane + 4 Ammonia (R00084, EC 2.5.1.61). Catalysed by hydroxymethylbilane synthase: hemC (E4343_15380).
6. Hydroxymethylbilane <=> Uroporphyrinogen III. Hydroxymethylbilane <=> Uroporphyrinogen III + H2O (R03165, EC 4.2.1.75). Catalysed by uroporphyrinogen-III synthase: hemD (E4343_15385).
7. Uroporphyrinogen III <=> Coproporphyrinogen III. Uroporphyrinogen III <=> Coproporphyrinogen III + 4 CO2 (R03197, EC 4.1.1.37). Catalysed by uroporphyrinogen decarboxylase: hemE (E4343_14770).
8. Coproporphyrinogen III <=> Protoporphyrinogen IX. Coproporphyrinogen III + Oxygen <=> Protoporphyrinogen IX + 2 CO2 + 2 H2O (R03220, EC 1.3.3.3). Catalysed by coproporphyrinogen III oxidase: hemF (E4343_23375). Alternatively: Coproporphyrinogen III + 2 S-Adenosyl-L-methionine <=> Protoporphyrinogen IX + 2 CO2 + 2 L-Methionine + 2 5'-Deoxyadenosine (R06895, EC 1.3.98.3). Catalysed by oxygen-independent coproporphyrinogen III oxidase: hemN (E4343_16435).
9. Protoporphyrinogen IX <=> Protoporphyrin. Protoporphyrinogen IX + 3 Quinone <=> Protoporphyrin + 3 Hydroquinone (R09489, EC 1.3.5.3). Catalysed by menaquinone-dependent protoporphyrinogen oxidase: hemG (E4343_14930).
10. Protoporphyrin <=> Heme. Protoporphyrin + Fe2+ <=> Heme + 2 H+ (R00310, EC 4.98.1.1). Catalysed by protoporphyrin/coproporphyrin ferrochelatase: E4343_10730.

Histidine biosynthesis, PRPP => histidine (module M00026, complete in this genome):
1. 5-Phospho-alpha-D-ribose 1-diphosphate <=> 1-(5-Phospho-D-ribosyl)-ATP. 1-(5-Phospho-D-ribosyl)-ATP + Diphosphate <=> ATP + 5-Phospho-alpha-D-ribose 1-diphosphate (R01071, EC 2.4.2.17). Catalysed by ATP phosphoribosyltransferase: hisG (E4343_08050).
2. 1-(5-Phospho-D-ribosyl)-ATP <=> Phosphoribosyl-AMP. 1-(5-Phospho-D-ribosyl)-ATP + H2O <=> Phosphoribosyl-AMP + Diphosphate (R04035, EC 3.6.1.31). Catalysed by phosphoribosyl-AMP cyclohydrolase / phosphoribosyl-ATP pyrophosphohydrolase: E4343_08085.
3. Phosphoribosyl-AMP <=> 5-(5-Phospho-D-ribosylaminoformimino)-1-(5-phosphoribosyl)-imidazole-4-carboxamide. Phosphoribosyl-AMP + H2O <=> 5-(5-Phospho-D-ribosylaminoformimino)-1-(5-phosphoribosyl)-imidazole-4-carboxamide (R04037, EC 3.5.4.19). Catalysed by phosphoribosyl-AMP cyclohydrolase / phosphoribosyl-ATP pyrophosphohydrolase: E4343_08085.
4. 5-(5-Phospho-D-ribosylaminoformimino)-1-(5-phosphoribosyl)-imidazole-4-carboxamide <=> N-(5'-Phospho-D-1'-ribulosylformimino)-5-amino-1-(5''-phospho-D-ribosyl)-4-imidazolecarboxamide (R04640, EC 5.3.1.16). Catalysed by phosphoribosylformimino-5-aminoimidazole carboxamide ribotide isomerase: hisA (E4343_08075).
5. N-(5'-Phospho-D-1'-ribulosylformimino)-5-amino-1-(5''-phospho-D-ribosyl)-4-imidazolecarboxamide <=> D-erythro-1-(Imidazol-4-yl)glycerol 3-phosphate. N-(5'-Phospho-D-1'-ribulosylformimino)-5-amino-1-(5''-phospho-D-ribosyl)-4-imidazolecarboxamide + L-Glutamine <=> D-erythro-1-(Imidazol-4-yl)glycerol 3-phosphate + 1-(5'-Phosphoribosyl)-5-amino-4-imidazolecarboxamide + L-Glutamate (R04558, EC 4.3.2.10). Catalysed by imidazole glycerol-phosphate synthase subunit HisF: hisF (E4343_08080); imidazole glycerol-phosphate synthase subunit HisH: hisH (E4343_08070).
6. D-erythro-1-(Imidazol-4-yl)glycerol 3-phosphate <=> 3-(Imidazol-4-yl)-2-oxopropyl phosphate. D-erythro-1-(Imidazol-4-yl)glycerol 3-phosphate <=> 3-(Imidazol-4-yl)-2-oxopropyl phosphate + H2O (R03457, EC 4.2.1.19). Catalysed by imidazoleglycerol-phosphate dehydratase / histidinol-phosphatase: hisB (E4343_08065).
7. 3-(Imidazol-4-yl)-2-oxopropyl phosphate <=> L-Histidinol phosphate. L-Histidinol phosphate + 2-Oxoglutarate <=> 3-(Imidazol-4-yl)-2-oxopropyl phosphate + L-Glutamate (R03243, EC 2.6.1.9). Catalysed by histidinol-phosphate aminotransferase: hisC (E4343_08060).
8. L-Histidinol phosphate <=> L-Histidinol. L-Histidinol phosphate + H2O <=> L-Histidinol + Orthophosphate (R03013, EC 3.1.3.15). Catalysed by imidazoleglycerol-phosphate dehydratase / histidinol-phosphatase: hisB; histidinol-phosphatase: E4343_08005.
9. L-Histidinol <=> L-Histidinal. L-Histidinol + NAD+ <=> L-Histidinal + NADH + H+ (R03012, EC 1.1.1.23). Catalysed by histidinol dehydrogenase: hisD (E4343_08055).
10. L-Histidinal <=> L-Histidine. L-Histidinal + H2O + NAD+ <=> L-Histidine + NADH + H+ (R01163, EC 1.1.1.23). Catalysed by histidinol dehydrogenase: hisD.

KDO2-lipid A biosynthesis, Raetz pathway, LpxL-LpxM type (module M00060, complete in this genome):
1. UDP-N-acetyl-alpha-D-glucosamine <=> UDP-3-O-(3-hydroxytetradecanoyl)-N-acetylglucosamine. (3R)-3-Hydroxytetradecanoyl-[acyl-carrier protein] + UDP-N-acetyl-alpha-D-glucosamine <=> Acyl-carrier protein + UDP-3-O-(3-hydroxytetradecanoyl)-N-acetylglucosamine (R04567, EC 2.3.1.129). Catalysed by UDP-N-acetylglucosamine acyltransferase: lpxA (E4343_04435), lpxA (E4343_21540).
2. UDP-3-O-(3-hydroxytetradecanoyl)-N-acetylglucosamine <=> UDP-3-O-(3-hydroxytetradecanoyl)-D-glucosamine. UDP-3-O-(3-hydroxytetradecanoyl)-N-acetylglucosamine + H2O <=> UDP-3-O-(3-hydroxytetradecanoyl)-D-glucosamine + Acetate (R04587, EC 3.5.1.108). Catalysed by UDP-3-O-[3-hydroxymyristoyl] N-acetylglucosamine deacetylase: lpxC (E4343_12765).
3. UDP-3-O-(3-hydroxytetradecanoyl)-D-glucosamine <=> UDP-2,3-bis(3-hydroxytetradecanoyl)glucosamine. UDP-3-O-(3-hydroxytetradecanoyl)-D-glucosamine + (3R)-3-Hydroxytetradecanoyl-[acyl-carrier protein] <=> UDP-2,3-bis(3-hydroxytetradecanoyl)glucosamine + Acyl-carrier protein (R04550, EC 2.3.1.191). Catalysed by UDP-3-O-[3-hydroxymyristoyl] glucosamine N-acyltransferase: lpxD (E4343_21530).
4. UDP-2,3-bis(3-hydroxytetradecanoyl)glucosamine <=> Lipid X. UDP-2,3-bis(3-hydroxytetradecanoyl)glucosamine + H2O <=> UMP + Lipid X (R04549, EC 3.6.1.54). Catalysed by UDP-2,3-diacylglucosamine hydrolase: E4343_10625.
5. UDP-2,3-bis(3-hydroxytetradecanoyl)glucosamine + Lipid X <=> Lipid A disaccharide. UDP-2,3-bis(3-hydroxytetradecanoyl)glucosamine + Lipid X <=> UDP + Lipid A disaccharide (R04606, EC 2.4.1.182). Catalysed by lipid-A-disaccharide synthase: lpxB (E4343_21545).
6. Lipid A disaccharide <=> 2,3,2'3'-Tetrakis(3-hydroxytetradecanoyl)-D-glucosaminyl-1,6-beta-D-glucosamine 1,4'-bisphosphate. ATP + Lipid A disaccharide <=> ADP + 2,3,2'3'-Tetrakis(3-hydroxytetradecanoyl)-D-glucosaminyl-1,6-beta-D-glucosamine 1,4'-bisphosphate (R04657, EC 2.7.1.130). Catalysed by tetraacyldisaccharide 4'-kinase: lpxK (E4343_07570).
7. 2,3,2'3'-Tetrakis(3-hydroxytetradecanoyl)-D-glucosaminyl-1,6-beta-D-glucosamine 1,4'-bisphosphate <=> 3-Deoxy-D-manno-octulosonyl-lipid IV(A). 2,3,2'3'-Tetrakis(3-hydroxytetradecanoyl)-D-glucosaminyl-1,6-beta-D-glucosamine 1,4'-bisphosphate + CMP-3-deoxy-D-manno-octulosonate <=> 3-Deoxy-D-manno-octulosonyl-lipid IV(A) + CMP (R04658, EC 2.4.99.12). Catalysed by 3-deoxy-D-manno-octulosonic-acid transferase: E4343_16625.
8. 3-Deoxy-D-manno-octulosonyl-lipid IV(A) <=> KDO2-lipid IVA. 3-Deoxy-D-manno-octulosonyl-lipid IV(A) + CMP-3-deoxy-D-manno-octulosonate <=> KDO2-lipid IVA + CMP (R05074, EC 2.4.99.13). Catalysed by 3-deoxy-D-manno-octulosonic-acid transferase: E4343_16625.
9. KDO2-lipid IVA <=> Lauroyl-KDO2-lipid IV(A). Dodecanoyl-[acyl-carrier protein] + KDO2-lipid IVA <=> Lauroyl-KDO2-lipid IV(A) + Acyl-carrier protein (R05146, EC 2.3.1.241). Catalysed by Kdo2-lipid IVA lauroyltransferase/acyltransferase: lpxL (E4343_06745).
10. Lauroyl-KDO2-lipid IV(A) <=> KDO2-lipid A. Tetradecanoyl-[acp] + Lauroyl-KDO2-lipid IV(A) <=> KDO2-lipid A + Acyl-carrier protein (R05075, EC 2.3.1.243). Catalysed by lauroyl-Kdo2-lipid IVA myristoyltransferase: msbB (E4343_02215).

Glycolysis (Embden-Meyerhof pathway), glucose => pyruvate (module M00001, complete in this genome):
1. alpha-D-Glucose <=> alpha-D-Glucose 6-phosphate. ATP + alpha-D-Glucose <=> ADP + alpha-D-Glucose 6-phosphate (R01786, EC 2.7.1.2). Catalysed by glucokinase: E4343_23705.
2. alpha-D-Glucose 6-phosphate <=> D-Fructose 6-phosphate. Reaction R13199 (E4343_18400, E4343_19400, E4343_19405), as in step 9 of module M00004.
3. D-Fructose 6-phosphate <=> D-Fructose 1,6-bisphosphate. ATP + D-Fructose 6-phosphate <=> ADP + D-Fructose 1,6-bisphosphate (R00756, EC 2.7.1.11). Catalysed by 6-phosphofructokinase 1: E4343_04865, E4343_16770.
4. D-Fructose 1,6-bisphosphate <=> Glycerone phosphate + D-Glyceraldehyde 3-phosphate (R01068, EC 4.1.2.13). Catalysed by fructose-bisphosphate aldolase, class II: E4343_04880, E4343_11295, fbaA (E4343_20670); fructose-bisphosphate aldolase, class I: fbaB (E4343_22870).
5. Glycerone phosphate <=> D-Glyceraldehyde 3-phosphate. D-Glyceraldehyde 3-phosphate <=> Glycerone phosphate (R01015, EC 5.3.1.1). Catalysed by triosephosphate isomerase (TIM): tpiA (E4343_16780).
6. D-Glyceraldehyde 3-phosphate <=> 3-Phospho-D-glyceroyl phosphate. D-Glyceraldehyde 3-phosphate + Orthophosphate + NAD+ <=> 3-Phospho-D-glyceroyl phosphate + NADH + H+ (R01061, EC 1.2.1.12). Catalysed by glyceraldehyde 3-phosphate dehydrogenase (phosphorylating): gap (E4343_00420), gapA (E4343_02430).
7. 3-Phospho-D-glyceroyl phosphate <=> 3-Phospho-D-glycerate. ATP + 3-Phospho-D-glycerate <=> ADP + 3-Phospho-D-glyceroyl phosphate (R01512, EC 2.7.2.3). Catalysed by phosphoglycerate kinase: E4343_20665.
8. 3-Phospho-D-glycerate <=> 2-Phospho-D-glycerate. 2-Phospho-D-glycerate <=> 3-Phospho-D-glycerate (R01518, EC 5.4.2.11, 5.4.2.12). Catalysed by 2,3-bisphosphoglycerate-dependent phosphoglycerate mutase: gpmA (E4343_09790); 2,3-bisphosphoglycerate-independent phosphoglycerate mutase: gpmM (E4343_16710); 2,3-bisphosphoglycerate-dependent phosphoglycerate mutase: gpmB (E4343_13245).
9. 2-Phospho-D-glycerate <=> Phosphoenolpyruvate. 2-Phospho-D-glycerate <=> Phosphoenolpyruvate + H2O (R00658, EC 4.2.1.11). Catalysed by enolase 1/2/3: E4343_12590.
10. Phosphoenolpyruvate <=> Pyruvate. ATP + Pyruvate <=> ADP + Phosphoenolpyruvate (R00200, EC 2.7.1.40). Catalysed by pyruvate kinase: pyk (E4343_02220), pykF (E4343_05265).

Lysine biosynthesis, succinyl-DAP pathway, aspartate => lysine (module M00016, complete in this genome):
1. L-Aspartate <=> 4-Phospho-L-aspartate. ATP + L-Aspartate <=> ADP + 4-Phospho-L-aspartate (R00480, EC 2.7.2.4). Catalysed by aspartate kinase: lysC (E4343_18390); bifunctional aspartokinase / homoserine dehydrogenase 1: thrA (E4343_13215); bifunctional aspartokinase / homoserine dehydrogenase 2: E4343_16880.
2. 4-Phospho-L-aspartate <=> L-Aspartate 4-semialdehyde. L-Aspartate 4-semialdehyde + Orthophosphate + NADP+ <=> 4-Phospho-L-aspartate + NADPH + H+ (R02291, EC 1.2.1.11). Catalysed by aspartate-semialdehyde dehydrogenase: asd (E4343_17515).
3. L-Aspartate 4-semialdehyde <=> (2S,4S)-4-Hydroxy-2,3,4,5-tetrahydrodipicolinate. L-Aspartate 4-semialdehyde + Pyruvate <=> (2S,4S)-4-Hydroxy-2,3,4,5-tetrahydrodipicolinate + H2O (R10147, EC 4.3.3.7). Catalysed by 4-hydroxy-tetrahydrodipicolinate synthase: dapA (E4343_05055), dapA (E4343_23135).
4. (2S,4S)-4-Hydroxy-2,3,4,5-tetrahydrodipicolinate <=> 2,3,4,5-Tetrahydrodipicolinate. 2,3,4,5-Tetrahydrodipicolinate + NAD+ + H2O <=> (2S,4S)-4-Hydroxy-2,3,4,5-tetrahydrodipicolinate + NADH + H+ (R04198, EC 1.17.1.8). Catalysed by 4-hydroxy-tetrahydrodipicolinate reductase: dapB (E4343_13055). Alternatively: 2,3,4,5-Tetrahydrodipicolinate + NADP+ + H2O <=> (2S,4S)-4-Hydroxy-2,3,4,5-tetrahydrodipicolinate + NADPH + H+ (R04199, EC 1.17.1.8). Catalysed by 4-hydroxy-tetrahydrodipicolinate reductase: dapB.
5. 2,3,4,5-Tetrahydrodipicolinate <=> N-Succinyl-2-L-amino-6-oxoheptanedioate. Succinyl-CoA + 2,3,4,5-Tetrahydrodipicolinate + H2O <=> CoA + N-Succinyl-2-L-amino-6-oxoheptanedioate (R04365, EC 2.3.1.117). Catalysed by 2,3,4,5-tetrahydropyridine-2,6-dicarboxylate N-succinyltransferase: dapD (E4343_21465).
6. N-Succinyl-2-L-amino-6-oxoheptanedioate <=> N-Succinyl-LL-2,6-diaminoheptanedioate. N-Succinyl-LL-2,6-diaminoheptanedioate + 2-Oxoglutarate <=> N-Succinyl-2-L-amino-6-oxoheptanedioate + L-Glutamate (R04475, EC 2.6.1.17). Catalysed by acetylornithine/N-succinyldiaminopimelate aminotransferase: E4343_17850.
7. N-Succinyl-LL-2,6-diaminoheptanedioate <=> LL-2,6-Diaminoheptanedioate. N-Succinyl-LL-2,6-diaminoheptanedioate + H2O <=> Succinate + LL-2,6-Diaminoheptanedioate (R02734, EC 3.5.1.18). Catalysed by succinyl-diaminopimelate desuccinylase: dapE (E4343_23175).
8. LL-2,6-Diaminoheptanedioate <=> meso-2,6-Diaminoheptanedioate (R02735, EC 5.1.1.7). Catalysed by diaminopimelate epimerase: dapF (E4343_15360).
9. meso-2,6-Diaminoheptanedioate <=> L-Lysine. meso-2,6-Diaminoheptanedioate <=> L-Lysine + CO2 (R00451, EC 4.1.1.20). Catalysed by diaminopimelate decarboxylase: lysA (E4343_21225).

Methionine biosynthesis, aspartate => homoserine => methionine (module M00017, complete in this genome):
1. L-Aspartate <=> 4-Phospho-L-aspartate. Reaction R00480 (lysC, thrA, E4343_16880), as in step 1 of module M00016.
2. 4-Phospho-L-aspartate <=> L-Aspartate 4-semialdehyde. Reaction R02291 (asd), as in step 2 of module M00016.
3. L-Aspartate 4-semialdehyde <=> L-Homoserine. L-Homoserine + NAD+ <=> L-Aspartate 4-semialdehyde + NADH + H+ (R01773, EC 1.1.1.3). Catalysed by bifunctional aspartokinase / homoserine dehydrogenase 1: thrA; bifunctional aspartokinase / homoserine dehydrogenase 2: E4343_16880. Alternatively: L-Homoserine + NADP+ <=> L-Aspartate 4-semialdehyde + NADPH + H+ (R01775, EC 1.1.1.3). Catalysed by bifunctional aspartokinase / homoserine dehydrogenase 1: thrA; bifunctional aspartokinase / homoserine dehydrogenase 2: E4343_16880.
4. L-Homoserine <=> O-Succinyl-L-homoserine. Succinyl-CoA + L-Homoserine <=> CoA + O-Succinyl-L-homoserine (R01777, EC 2.3.1.46). Catalysed by homoserine O-succinyltransferase/O-acetyltransferase: metA (E4343_18265).
5. O-Succinyl-L-homoserine <=> L-Cystathionine. O-Succinyl-L-homoserine + L-Cysteine <=> L-Cystathionine + Succinate (R03260, EC 2.5.1.48). Catalysed by cystathionine gamma-synthase: metB (E4343_16875).
6. From the product of step 3: L-Homoserine <=> O-Phospho-L-homoserine. ATP + L-Homoserine <=> ADP + O-Phospho-L-homoserine (R01771, EC 2.7.1.39). Catalysed by homoserine kinase: thrB (E4343_13210).
7. O-Phospho-L-homoserine <=> L-Cystathionine. Reaction R13363.
8. L-Cystathionine <=> L-Homocysteine. L-Cystathionine + H2O <=> L-Homocysteine + Ammonia + Pyruvate (R01286, EC 4.4.1.13). Catalysed by cysteine-S-conjugate beta-lyase: metC (E4343_19705); cysteine-S-conjugate beta-lyase: E4343_02115, E4343_04845, E4343_22650.
9. L-Homocysteine <=> L-Methionine. 5-Methyltetrahydrofolate + L-Homocysteine <=> Tetrahydrofolate + L-Methionine (R00946, EC 2.1.1.13). Catalysed by 5-methyltetrahydrofolate--homocysteine methyltransferase: metH (E4343_18335). Alternatively: 5-Methyltetrahydropteroyltri-L-glutamate + L-Homocysteine <=> Tetrahydropteroyltri-L-glutamate + L-Methionine (R04405, EC 2.1.1.14). Catalysed by 5-methyltetrahydropteroyltriglutamate--homocysteine methyltransferase: E4343_00115, metE (E4343_15050).

Riboflavin biosynthesis, plants and bacteria, GTP => riboflavin/FMN/FAD (module M00125, complete in this genome):
1. GTP <=> 2,5-Diamino-6-(5-phospho-D-ribosylamino)pyrimidin-4(3H)-one. GTP + 4 H2O <=> Formate + 2,5-Diamino-6-(5-phospho-D-ribosylamino)pyrimidin-4(3H)-one + 2 Orthophosphate (R00425, EC 3.5.4.25). Catalysed by GTP cyclohydrolase II: ribA (E4343_02845).
2. 2,5-Diamino-6-(5-phospho-D-ribosylamino)pyrimidin-4(3H)-one <=> 5-Amino-6-(5'-phosphoribosylamino)uracil. 2,5-Diamino-6-(5-phospho-D-ribosylamino)pyrimidin-4(3H)-one + H2O <=> 5-Amino-6-(5'-phosphoribosylamino)uracil + Ammonia (R03459, EC 3.5.4.26). Catalysed by diaminohydroxyphosphoribosylaminopyrimidine deaminase / 5-amino-6-(5-phosphoribosylamino)uracil reductase: ribD (E4343_11100).
3. 5-Amino-6-(5'-phosphoribosylamino)uracil <=> 5-Amino-6-(5'-phospho-D-ribitylamino)uracil. 5-Amino-6-(5'-phospho-D-ribitylamino)uracil + NADP+ <=> 5-Amino-6-(5'-phosphoribosylamino)uracil + NADPH + H+ (R03458, EC 1.1.1.193). Catalysed by diaminohydroxyphosphoribosylaminopyrimidine deaminase / 5-amino-6-(5-phosphoribosylamino)uracil reductase: ribD.
4. 5-Amino-6-(5'-phospho-D-ribitylamino)uracil <=> 5-Amino-6-(1-D-ribitylamino)uracil. 5-Amino-6-(5'-phospho-D-ribitylamino)uracil + H2O <=> 5-Amino-6-(1-D-ribitylamino)uracil + Orthophosphate (R07280, EC 3.1.3.104). Catalysed by FMN hydrolase / 5-amino-6-(5-phospho-D-ribitylamino)uracil phosphatase: yigB (E4343_15345).
5. New starting compound: D-Ribulose 5-phosphate <=> L-3,4-Dihydroxybutan-2-one 4-phosphate. D-Ribulose 5-phosphate <=> L-3,4-Dihydroxybutan-2-one 4-phosphate + Formate (R07281, EC 4.1.99.12). Catalysed by 3,4-dihydroxy 2-butanone 4-phosphate synthase: ribB (E4343_19355).
6. 5-Amino-6-(1-D-ribitylamino)uracil + L-3,4-Dihydroxybutan-2-one 4-phosphate <=> 6,7-Dimethyl-8-(D-ribityl)lumazine. 5-Amino-6-(1-D-ribitylamino)uracil + L-3,4-Dihydroxybutan-2-one 4-phosphate <=> 6,7-Dimethyl-8-(D-ribityl)lumazine + 2 H2O + Orthophosphate (R04457, EC 2.5.1.78). Catalysed by 6,7-dimethyl-8-ribityllumazine synthase: ribE (E4343_11095).
7. 6,7-Dimethyl-8-(D-ribityl)lumazine <=> Riboflavin. 2 6,7-Dimethyl-8-(D-ribityl)lumazine <=> Riboflavin + 5-Amino-6-(1-D-ribitylamino)uracil (R00066, EC 2.5.1.9). Catalysed by riboflavin synthase: E4343_05235.
8. Riboflavin <=> FMN. ATP + Riboflavin <=> ADP + FMN (R00549, EC 2.7.1.26). Catalysed by riboflavin kinase / FMN adenylyltransferase: ribF (E4343_13130).
9. FMN <=> FAD. ATP + FMN <=> Diphosphate + FAD (R00161, EC 2.7.7.2). Catalysed by riboflavin kinase / FMN adenylyltransferase: ribF.

Menaquinone biosynthesis, chorismate (+ polyprenyl-PP) => menaquinol (module M00116, complete in this genome):
1. Chorismate <=> Isochorismate (R01717, EC 5.4.4.2). Catalysed by isochorismate synthase: E4343_23595; menaquinone-specific isochorismate synthase: menF (E4343_24345).
2. Isochorismate <=> 2-Succinyl-5-enolpyruvyl-6-hydroxy-3-cyclohexene-1-carboxylate. Isochorismate + 2-Oxoglutarate <=> 2-Succinyl-5-enolpyruvyl-6-hydroxy-3-cyclohexene-1-carboxylate + CO2 (R08165, EC 2.2.1.9). Catalysed by 2-succinyl-5-enolpyruvyl-6-hydroxy-3-cyclohexene-1-carboxylate synthase: menD (E4343_24350).
3. 2-Succinyl-5-enolpyruvyl-6-hydroxy-3-cyclohexene-1-carboxylate <=> (1R,6R)-6-Hydroxy-2-succinylcyclohexa-2,4-diene-1-carboxylate. 2-Succinyl-5-enolpyruvyl-6-hydroxy-3-cyclohexene-1-carboxylate <=> (1R,6R)-6-Hydroxy-2-succinylcyclohexa-2,4-diene-1-carboxylate + Pyruvate (R08166, EC 4.2.99.20). Catalysed by 2-succinyl-6-hydroxy-2,4-cyclohexadiene-1-carboxylate synthase: menH (E4343_24355).
4. (1R,6R)-6-Hydroxy-2-succinylcyclohexa-2,4-diene-1-carboxylate <=> 2-Succinylbenzoate. 2-Succinylbenzoate + H2O <=> (1R,6R)-6-Hydroxy-2-succinylcyclohexa-2,4-diene-1-carboxylate (R04031, EC 4.2.1.113). Catalysed by o-succinylbenzoate synthase: menC (E4343_24365).
5. 2-Succinylbenzoate <=> 2-Succinylbenzoyl-CoA. ATP + 2-Succinylbenzoate + CoA <=> AMP + Diphosphate + 2-Succinylbenzoyl-CoA (R04030, EC 6.2.1.26). Catalysed by o-succinylbenzoate---CoA ligase: menE (E4343_24370).
6. 2-Succinylbenzoyl-CoA <=> 1,4-Dihydroxy-2-naphthoyl-CoA. 2-Succinylbenzoyl-CoA <=> 1,4-Dihydroxy-2-naphthoyl-CoA + H2O (R07263, EC 4.1.3.36). Catalysed by naphthoate synthase: menB (E4343_24360).
7. 1,4-Dihydroxy-2-naphthoyl-CoA <=> 1,4-Dihydroxy-2-naphthoate. 1,4-Dihydroxy-2-naphthoyl-CoA + H2O <=> 1,4-Dihydroxy-2-naphthoate + CoA (R07262, EC 3.1.2.28). Catalysed by 1,4-dihydroxy-2-naphthoyl-CoA hydrolase: menI (E4343_05315).
8. 1,4-Dihydroxy-2-naphthoate + all-trans-Polyprenyl diphosphate <=> Demethylmenaquinol. all-trans-Polyprenyl diphosphate + 1,4-Dihydroxy-2-naphthoate <=> Demethylmenaquinol + Diphosphate + CO2 (R10757, EC 2.5.1.74). Catalysed by 1,4-dihydroxy-2-naphthoate polyprenyltransferase: E4343_16835.
9. Demethylmenaquinol <=> Menaquinol. Demethylmenaquinol + S-Adenosyl-L-methionine <=> Menaquinol + S-Adenosyl-L-homocysteine (R09736, EC 2.1.1.163). Catalysed by demethylmenaquinone methyltransferase / 2-methoxy-6-polyprenyl-1,4-benzoquinol methylase: ubiE (E4343_15020).

Ubiquinone biosynthesis, prokaryotes, chorismate (+ polyprenyl-PP) => ubiquinol (module M00117, complete in this genome):
1. Chorismate <=> 4-Hydroxybenzoate. 4-Hydroxybenzoate + Pyruvate <=> Chorismate (R01302, EC 4.1.3.40). Catalysed by chorismate lyase: ubiC (E4343_18465).
2. 4-Hydroxybenzoate + all-trans-Polyprenyl diphosphate <=> 4-Hydroxy-3-polyprenylbenzoate. all-trans-Polyprenyl diphosphate + 4-Hydroxybenzoate <=> 4-Hydroxy-3-polyprenylbenzoate + Diphosphate (R05000, EC 2.5.1.39). Catalysed by 4-hydroxybenzoate polyprenyltransferase: E4343_18470.
3. 4-Hydroxy-3-polyprenylbenzoate <=> 2-Polyprenylphenol. 2-Polyprenylphenol + CO2 <=> 4-Hydroxy-3-polyprenylbenzoate (R04985, EC 4.1.1.98). Catalysed by 4-hydroxy-3-polyprenylbenzoate decarboxylase: ubiD (E4343_14970); flavin prenyltransferase: E4343_24130.
4. 2-Polyprenylphenol <=> 2-Polyprenyl-6-hydroxyphenol. 2-Polyprenylphenol + NADPH + H+ + Oxygen <=> 2-Polyprenyl-6-hydroxyphenol + NADP+ + H2O (R08768, EC 1.14.13.240). Catalysed by 2-polyprenylphenol 6-hydroxylase: ubiI (E4343_20810).
5. 2-Polyprenyl-6-hydroxyphenol <=> 2-Polyprenyl-6-methoxyphenol. 2-Polyprenyl-6-hydroxyphenol + S-Adenosyl-L-methionine <=> 2-Polyprenyl-6-methoxyphenol + S-Adenosyl-L-homocysteine (R08769, EC 2.1.1.222). Catalysed by 2-polyprenyl-6-hydroxyphenyl methylase / 3-demethylubiquinone-9 3-methyltransferase: E4343_24415.
6. 2-Polyprenyl-6-methoxyphenol <=> 2-Methoxy-6-all-trans-polyprenyl-1,4-benzoquinol. 2-Polyprenyl-6-methoxyphenol + Oxygen <=> 2-Methoxy-6-all-trans-polyprenyl-1,4-benzoquinol + H2O (R12658, EC 1.14.13.-). Catalysed by 2-octaprenyl-6-methoxyphenol hydroxylase: ubiH (E4343_20805).
7. 2-Methoxy-6-all-trans-polyprenyl-1,4-benzoquinol <=> 5-Methoxy-2-methyl-3-(all-trans-polyprenyl)benzene-1,4-diol. S-Adenosyl-L-methionine + 2-Methoxy-6-all-trans-polyprenyl-1,4-benzoquinol <=> S-Adenosyl-L-homocysteine + 5-Methoxy-2-methyl-3-(all-trans-polyprenyl)benzene-1,4-diol (R09737, EC 2.1.1.201). Catalysed by demethylmenaquinone methyltransferase / 2-methoxy-6-polyprenyl-1,4-benzoquinol methylase: ubiE.
8. 5-Methoxy-2-methyl-3-(all-trans-polyprenyl)benzene-1,4-diol <=> 3-Demethylubiquinol. 5-Methoxy-2-methyl-3-(all-trans-polyprenyl)benzene-1,4-diol + Reduced acceptor + Oxygen <=> 3-Demethylubiquinol + Acceptor + H2O (R12067, EC 1.14.99.60). Catalysed by 3-demethoxyubiquinol 3-hydroxylase: ubiF (E4343_10190).
9. 3-Demethylubiquinol <=> Ubiquinol. S-Adenosyl-L-methionine + 3-Demethylubiquinol <=> S-Adenosyl-L-homocysteine + Ubiquinol (R12657, EC 2.1.1.64). Catalysed by 2-polyprenyl-6-hydroxyphenyl methylase / 3-demethylubiquinone-9 3-methyltransferase: E4343_24415.

C5 isoprenoid biosynthesis, non-mevalonate pathway (module M00096, complete in this genome):
1. D-Glyceraldehyde 3-phosphate + Pyruvate <=> 1-Deoxy-D-xylulose 5-phosphate. Pyruvate + D-Glyceraldehyde 3-phosphate <=> 1-Deoxy-D-xylulose 5-phosphate + CO2 (R05636, EC 2.2.1.7). Catalysed by 1-deoxy-D-xylulose-5-phosphate synthase: E4343_11070.
